One subsystem of Model Exported from COBRA Toolbox (emilpaulitz/PCM), a genome-scale metabolic model of an organism or community that the file does not name: 155 reactions and 2 genes (part 1 of 2).

reaction | equation | compartment | EC | gene rule | PMID
phytyl ester synthase | [FA0706] 16:0-acp [Hexadecanoyl-[acyl-carrier-protein]] [chloroplast] + [GL0201] DG(16:0/16:0) [chloroplastMembrane] → holo-[acyl-carrier-protein] [chloroplast] + [GL0301] TG(16:0/16:0/16:0) [plastoglobuli] | several | 2.3.1.- | ATBla_1_1G49770 or ATBla_1_3G35880 | -
phytyl ester synthase | [FA0706] 16:0-acp [Hexadecanoyl-[acyl-carrier-protein]] [chloroplast] + [GL0201] DG(18:1(9Z)/16:2(7Z,10Z)), prokaryotic [chloroplastMembrane] → holo-[acyl-carrier-protein] [chloroplast] + [GL0301] TG(16:0_16:2(7Z,10Z)_18:1(9Z)) [plastoglobuli] | several | 2.3.1.- | ATBla_1_1G49770 or ATBla_1_3G35880 | -
phytyl ester synthase | [FA0706] 18:1(9Z)-acp [Oleoyl-(acyl-carrier-protein)] [chloroplast] + [GL0201] DG(16:2(7Z,10Z)/16:2(7Z,10Z)) [chloroplastMembrane] → holo-[acyl-carrier-protein] [chloroplast] + [GL0301] TG(16:2(7Z,10Z)_16:2(7Z,10Z)_18:1(9Z)) [plastoglobuli] | several | 2.3.1.- | ATBla_1_1G49770 or ATBla_1_3G35880 | -
phytyl ester synthase | [FA0706] 18:1(9Z)-acp [Oleoyl-(acyl-carrier-protein)] [chloroplast] + [GL0201] DG(16:2(7Z,10Z)/16:3(7Z,10Z,13Z)) [chloroplastMembrane] → holo-[acyl-carrier-protein] [chloroplast] + [GL0301] TG(16:2(7Z,10Z)_16:3(7Z,10Z,13Z)_18:1(9Z)) [plastoglobuli] | several | 2.3.1.- | ATBla_1_1G49770 or ATBla_1_3G35880 | -
phytyl ester synthase | [FA0706] 18:1(9Z)-acp [Oleoyl-(acyl-carrier-protein)] [chloroplast] + [GL0201] DG(18:1(9Z)/16:0), prokaryotic [chloroplastMembrane] → holo-[acyl-carrier-protein] [chloroplast] + [GL0301] TG(18:1(9Z)/16:0/18:1(9Z)) [plastoglobuli] | several | 2.3.1.- | ATBla_1_1G49770 or ATBla_1_3G35880 | -
phytyl ester synthase | [FA0706] 18:1(9Z)-acp [Oleoyl-(acyl-carrier-protein)] [chloroplast] + [GL0201] DG(18:1(9Z)/16:1(7Z)), prokaryotic [chloroplastMembrane] → holo-[acyl-carrier-protein] [chloroplast] + [GL0301] TG(18:1(9Z)/16:1(7Z)/18:1(9Z)) [plastoglobuli] | several | 2.3.1.- | ATBla_1_1G49770 or ATBla_1_3G35880 | -
phytyl ester synthase | [FA0706] 18:1(9Z)-acp [Oleoyl-(acyl-carrier-protein)] [chloroplast] + [GL0201] DG(16:0/18:3(9Z,12Z,15Z)), eukaryotic [chloroplastMembrane] → holo-[acyl-carrier-protein] [chloroplast] + [GL0301] TG(16:0_18:1(9Z)_18:3(9Z,12Z,15Z)) [plastoglobuli] | several | 2.3.1.- | ATBla_1_1G49770 or ATBla_1_3G35880 | -
phytyl ester synthase | [FA0706] 18:1(9Z)-acp [Oleoyl-(acyl-carrier-protein)] [chloroplast] + [GL0201] DG(18:1(9Z)/16:2(7Z,10Z)), prokaryotic [chloroplastMembrane] → holo-[acyl-carrier-protein] [chloroplast] + [GL0301] TG(18:1(9Z)/16:2(7Z,10Z)/18:1(9Z)) [plastoglobuli] | several | 2.3.1.- | ATBla_1_1G49770 or ATBla_1_3G35880 | -
phytyl ester synthase | [FA0706] 18:1(9Z)-acp [Oleoyl-(acyl-carrier-protein)] [chloroplast] + [GL0201] DG(18:2(9Z,12Z)/16:1(7Z)), prokaryotic [chloroplastMembrane] → holo-[acyl-carrier-protein] [chloroplast] + [GL0301] TG(16:1(7Z)_18:1(9Z)_18:2(9Z,12Z)) [plastoglobuli] | several | 2.3.1.- | ATBla_1_1G49770 or ATBla_1_3G35880 | -
phytyl ester synthase | [FA0706] 18:1(9Z)-acp [Oleoyl-(acyl-carrier-protein)] [chloroplast] + [GL0201] DG(18:2(9Z,12Z)/16:2(7Z,10Z)), prokaryotic [chloroplastMembrane] → holo-[acyl-carrier-protein] [chloroplast] + [GL0301] TG(16:2(7Z,10Z)_18:1(9Z)_18:2(9Z,12Z)) [plastoglobuli] | several | 2.3.1.- | ATBla_1_1G49770 or ATBla_1_3G35880 | -
phytyl ester synthase | [FA0706] 18:1(9Z)-acp [Oleoyl-(acyl-carrier-protein)] [chloroplast] + [GL0201] DG(18:2(9Z,12Z)/16:3(7Z,10Z,13Z)), prokaryotic [chloroplastMembrane] → holo-[acyl-carrier-protein] [chloroplast] + [GL0301] TG(16:3(7Z,10Z,13Z)_18:1(9Z)_18:2(9Z,12Z)) [plastoglobuli] | several | 2.3.1.- | ATBla_1_1G49770 or ATBla_1_3G35880 | -
phytyl ester synthase | [FA0706] 18:1(9Z)-acp [Oleoyl-(acyl-carrier-protein)] [chloroplast] + [GL0201] DG(18:3(9Z,12Z,15Z)/16:2(7Z,10Z)), prokaryotic [chloroplastMembrane] → holo-[acyl-carrier-protein] [chloroplast] + [GL0301] TG(16:2(7Z,10Z)_18:1(9Z)_18:3(9Z,12Z,15Z)) [plastoglobuli] | several | 2.3.1.- | ATBla_1_1G49770 or ATBla_1_3G35880 | -
phytyl ester synthase | [FA0706] 16:0-acp [Hexadecanoyl-[acyl-carrier-protein]] [chloroplast] + [GL0201] DG(18:2(9Z,12Z)/16:1(7Z)), prokaryotic [chloroplastMembrane] → holo-[acyl-carrier-protein] [chloroplast] + [GL0301] TG(16:0_16:1(7Z)_18:2(9Z,12Z)) [plastoglobuli] | several | 2.3.1.- | ATBla_1_1G49770 or ATBla_1_3G35880 | -
phytyl ester synthase | [FA0706] 18:1(9Z)-acp [Oleoyl-(acyl-carrier-protein)] [chloroplast] + [GL0201] DG(18:1(9Z)_18:2(9Z,12Z)) [chloroplastMembrane] → holo-[acyl-carrier-protein] [chloroplast] + [GL0301] TG(18:1(9Z)/18:2(9Z,12Z)/18:1(9Z)) [plastoglobuli] | several | 2.3.1.- | ATBla_1_1G49770 or ATBla_1_3G35880 | -
phytyl ester synthase | [FA0706] 18:1(9Z)-acp [Oleoyl-(acyl-carrier-protein)] [chloroplast] + [GL0201] DG(18:2(9Z,12Z)/18:2(9Z,12Z)) [chloroplastMembrane] → holo-[acyl-carrier-protein] [chloroplast] + [GL0301] TG(18:1(9Z)_18:2(9Z,12Z)_18:2(9Z,12Z)) [plastoglobuli] | several | 2.3.1.- | ATBla_1_1G49770 or ATBla_1_3G35880 | -
phytyl ester synthase | [FA0706] 18:1(9Z)-acp [Oleoyl-(acyl-carrier-protein)] [chloroplast] + [GL0201] DG(18:3(9Z,12Z,15Z)/18:3(9Z,12Z,15Z)) [chloroplastMembrane] → holo-[acyl-carrier-protein] [chloroplast] + [GL0301] TG(18:3(9Z,12Z,15Z)/18:3(9Z,12Z,15Z)/18:1(9Z)) [plastoglobuli] | several | 2.3.1.- | ATBla_1_1G49770 or ATBla_1_3G35880 | -
phytyl ester synthase | [FA0705] CoA 18:2(9Z,12Z) [Linoleoyl-CoA] [chloroplastMembrane] + [GL0201] DG(16:0/16:0) [chloroplastMembrane] → CoA [chloroplast] + [GL0301] TG(16:0/16:0/18:2(9Z,12Z)) [plastoglobuli] | several | 2.3.1.- | ATBla_1_1G49770 or ATBla_1_3G35880 | -
phytyl ester synthase | [FA0705] CoA 18:2(9Z,12Z) [Linoleoyl-CoA] [chloroplastMembrane] + [GL0201] DG(16:1(7Z)/16:1(7Z)) [chloroplastMembrane] → CoA [chloroplast] + [GL0301] TG(16:1(7Z)_16:1(7Z)_18:2(9Z,12Z)) [plastoglobuli] | several | 2.3.1.- | ATBla_1_1G49770 or ATBla_1_3G35880 | -
phytyl ester synthase | [FA0705] CoA 18:2(9Z,12Z) [Linoleoyl-CoA] [chloroplastMembrane] + [GL0201] DG(16:1(7Z)_16:2(7Z,10Z)) [chloroplastMembrane] → CoA [chloroplast] + [GL0301] TG(16:1(7Z)_16:2(7Z,10Z)_18:2(9Z,12Z)) [plastoglobuli] | several | 2.3.1.- | ATBla_1_1G49770 or ATBla_1_3G35880 | -
phytyl ester synthase | [FA0705] CoA 18:2(9Z,12Z) [Linoleoyl-CoA] [chloroplastMembrane] + [GL0201] DG(16:2(7Z,10Z)/16:2(7Z,10Z)) [chloroplastMembrane] → CoA [chloroplast] + [GL0301] TG(16:2(7Z,10Z)_16:2(7Z,10Z)_18:2(9Z,12Z)) [plastoglobuli] | several | 2.3.1.- | ATBla_1_1G49770 or ATBla_1_3G35880 | -
phytyl ester synthase | [FA0706] 16:0-acp [Hexadecanoyl-[acyl-carrier-protein]] [chloroplast] + [GL0201] DG(18:2(9Z,12Z)/16:2(7Z,10Z)), prokaryotic [chloroplastMembrane] → holo-[acyl-carrier-protein] [chloroplast] + [GL0301] TG(18:2(9Z,12Z)/16:2(7Z,10Z)/16:0) [plastoglobuli] | several | 2.3.1.- | ATBla_1_1G49770 or ATBla_1_3G35880 | -
phytyl ester synthase | [FA0705] CoA 18:2(9Z,12Z) [Linoleoyl-CoA] [chloroplastMembrane] + [GL0201] DG(16:2(7Z,10Z)/16:3(7Z,10Z,13Z)) [chloroplastMembrane] → CoA [chloroplast] + [GL0301] TG(16:2(7Z,10Z)_16:3(7Z,10Z,13Z)_18:2(9Z,12Z)) [plastoglobuli] | several | 2.3.1.- | ATBla_1_1G49770 or ATBla_1_3G35880 | -
phytyl ester synthase | [FA0705] CoA 18:2(9Z,12Z) [Linoleoyl-CoA] [chloroplastMembrane] + [GL0201] DG(18:1(9Z)/16:0), prokaryotic [chloroplastMembrane] → CoA [chloroplast] + [GL0301] TG(16:0_18:1(9Z)_18:2(9Z,12Z)) [plastoglobuli] | several | 2.3.1.- | ATBla_1_1G49770 or ATBla_1_3G35880 | -
phytyl ester synthase | [FA0705] CoA 18:2(9Z,12Z) [Linoleoyl-CoA] [chloroplastMembrane] + [GL0201] DG(18:1(9Z)/16:1(7Z)), prokaryotic [chloroplastMembrane] → CoA [chloroplast] + [GL0301] TG(16:1(7Z)_18:1(9Z)_18:2(9Z,12Z)) [plastoglobuli] | several | 2.3.1.- | ATBla_1_1G49770 or ATBla_1_3G35880 | -
phytyl ester synthase | [FA0705] CoA 18:2(9Z,12Z) [Linoleoyl-CoA] [chloroplastMembrane] + [GL0201] DG(16:0/18:3(9Z,12Z,15Z)), eukaryotic [chloroplastMembrane] → CoA [chloroplast] + [GL0301] TG(16:0_18:2(9Z,12Z)_18:3(9Z,12Z,15Z)) [plastoglobuli] | several | 2.3.1.- | ATBla_1_1G49770 or ATBla_1_3G35880 | -
phytyl ester synthase | [FA0705] CoA 18:2(9Z,12Z) [Linoleoyl-CoA] [chloroplastMembrane] + [GL0201] DG(18:1(9Z)/16:2(7Z,10Z)), prokaryotic [chloroplastMembrane] → CoA [chloroplast] + [GL0301] TG(16:2(7Z,10Z)_18:1(9Z)_18:2(9Z,12Z)) [plastoglobuli] | several | 2.3.1.- | ATBla_1_1G49770 or ATBla_1_3G35880 | -
phytyl ester synthase | [FA0705] CoA 18:2(9Z,12Z) [Linoleoyl-CoA] [chloroplastMembrane] + [GL0201] DG(18:2(9Z,12Z)/16:1(7Z)), prokaryotic [chloroplastMembrane] → CoA [chloroplast] + [GL0301] TG(16:1(7Z)_18:2(9Z,12Z)_18:2(9Z,12Z)) [plastoglobuli] | several | 2.3.1.- | ATBla_1_1G49770 or ATBla_1_3G35880 | -
phytyl ester synthase | [FA0705] CoA 18:2(9Z,12Z) [Linoleoyl-CoA] [chloroplastMembrane] + [GL0201] DG(18:2(9Z,12Z)/16:2(7Z,10Z)), prokaryotic [chloroplastMembrane] → CoA [chloroplast] + [GL0301] TG(16:2(7Z,10Z)_18:2(9Z,12Z)_18:2(9Z,12Z)) [plastoglobuli] | several | 2.3.1.- | ATBla_1_1G49770 or ATBla_1_3G35880 | -
phytyl ester synthase | [FA0705] CoA 18:2(9Z,12Z) [Linoleoyl-CoA] [chloroplastMembrane] + [GL0201] DG(18:2(9Z,12Z)/16:3(7Z,10Z,13Z)), prokaryotic [chloroplastMembrane] → CoA [chloroplast] + [GL0301] TG(16:3(7Z,10Z,13Z)_18:2(9Z,12Z)_18:2(9Z,12Z)) [plastoglobuli] | several | 2.3.1.- | ATBla_1_1G49770 or ATBla_1_3G35880 | -
phytyl ester synthase | [FA0705] CoA 18:2(9Z,12Z) [Linoleoyl-CoA] [chloroplastMembrane] + [GL0201] DG(18:3(9Z,12Z,15Z)/16:2(7Z,10Z)), prokaryotic [chloroplastMembrane] → CoA [chloroplast] + [GL0301] TG(16:2(7Z,10Z)_18:2(9Z,12Z)_18:3(9Z,12Z,15Z)) [plastoglobuli] | several | 2.3.1.- | ATBla_1_1G49770 or ATBla_1_3G35880 | -
phytyl ester synthase | [FA0706] 16:0-acp [Hexadecanoyl-[acyl-carrier-protein]] [chloroplast] + [GL0201] DG(18:2(9Z,12Z)/16:3(7Z,10Z,13Z)), prokaryotic [chloroplastMembrane] → holo-[acyl-carrier-protein] [chloroplast] + [GL0301] TG(18:2(9Z,12Z)/16:3(7Z,10Z,13Z)/16:0) [plastoglobuli] | several | 2.3.1.- | ATBla_1_1G49770 or ATBla_1_3G35880 | -
phytyl ester synthase | [FA0705] CoA 18:2(9Z,12Z) [Linoleoyl-CoA] [chloroplastMembrane] + [GL0201] DG(18:1(9Z)_18:2(9Z,12Z)) [chloroplastMembrane] → CoA [chloroplast] + [GL0301] TG(18:1(9Z)_18:2(9Z,12Z)_18:2(9Z,12Z)) [plastoglobuli] | several | 2.3.1.- | ATBla_1_1G49770 or ATBla_1_3G35880 | -
phytyl ester synthase | [FA0705] CoA 18:2(9Z,12Z) [Linoleoyl-CoA] [chloroplastMembrane] + [GL0201] DG(18:2(9Z,12Z)/18:2(9Z,12Z)) [chloroplastMembrane] → CoA [chloroplast] + [GL0301] TG(18:2(9Z,12Z)/18:2(9Z,12Z)/18:2(9Z,12Z)) [plastoglobuli] | several | 2.3.1.- | ATBla_1_1G49770 or ATBla_1_3G35880 | -
phytyl ester synthase | [FA0705] CoA 18:2(9Z,12Z) [Linoleoyl-CoA] [chloroplastMembrane] + [GL0201] DG(18:3(9Z,12Z,15Z)/18:3(9Z,12Z,15Z)) [chloroplastMembrane] → CoA [chloroplast] + [GL0301] TG(18:2(9Z,12Z)_18:3(9Z,12Z,15Z)_18:3(9Z,12Z,15Z)) [plastoglobuli] | several | 2.3.1.- | ATBla_1_1G49770 or ATBla_1_3G35880 | -
phytyl ester synthase | [FA0705] CoA 18:3(9Z,12Z,15Z) [Linolenoyl-CoA] [chloroplastMembrane] + [GL0201] DG(16:0/16:0) [chloroplastMembrane] → CoA [chloroplast] + [GL0301] TG(16:0_16:0_18:3(9Z,12Z,15Z)) [plastoglobuli] | several | 2.3.1.- | ATBla_1_1G49770 or ATBla_1_3G35880 | -
phytyl ester synthase | [FA0705] CoA 18:3(9Z,12Z,15Z) [Linolenoyl-CoA] [chloroplastMembrane] + [GL0201] DG(16:1(7Z)/16:1(7Z)) [chloroplastMembrane] → CoA [chloroplast] + [GL0301] TG(16:1(7Z)/16:1(7Z)/18:3(9Z,12Z,15Z)) [plastoglobuli] | several | 2.3.1.- | ATBla_1_1G49770 or ATBla_1_3G35880 | -
phytyl ester synthase | [FA0705] CoA 18:3(9Z,12Z,15Z) [Linolenoyl-CoA] [chloroplastMembrane] + [GL0201] DG(16:1(7Z)_16:2(7Z,10Z)) [chloroplastMembrane] → CoA [chloroplast] + [GL0301] TG(16:1(7Z)_16:2(7Z,10Z)_18:3(9Z,12Z,15Z)) [plastoglobuli] | several | 2.3.1.- | ATBla_1_1G49770 or ATBla_1_3G35880 | -
phytyl ester synthase | [FA0705] CoA 18:3(9Z,12Z,15Z) [Linolenoyl-CoA] [chloroplastMembrane] + [GL0201] DG(16:2(7Z,10Z)/16:2(7Z,10Z)) [chloroplastMembrane] → CoA [chloroplast] + [GL0301] TG(16:2(7Z,10Z)_16:2(7Z,10Z)_18:3(9Z,12Z,15Z)) [plastoglobuli] | several | 2.3.1.- | ATBla_1_1G49770 or ATBla_1_3G35880 | -
phytyl ester synthase | [FA0705] CoA 18:3(9Z,12Z,15Z) [Linolenoyl-CoA] [chloroplastMembrane] + [GL0201] DG(16:2(7Z,10Z)/16:3(7Z,10Z,13Z)) [chloroplastMembrane] → CoA [chloroplast] + [GL0301] TG(16:2(7Z,10Z)_16:3(7Z,10Z,13Z)_18:3(9Z,12Z,15Z)) [plastoglobuli] | several | 2.3.1.- | ATBla_1_1G49770 or ATBla_1_3G35880 | -
phytyl ester synthase | [FA0706] 16:0-acp [Hexadecanoyl-[acyl-carrier-protein]] [chloroplast] + [GL0201] DG(18:3(9Z,12Z,15Z)/16:2(7Z,10Z)), prokaryotic [chloroplastMembrane] → holo-[acyl-carrier-protein] [chloroplast] + [GL0301] TG(16:0_16:2(7Z,10Z)_18:3(9Z,12Z,15Z)) [plastoglobuli] | several | 2.3.1.- | ATBla_1_1G49770 or ATBla_1_3G35880 | -
phytyl ester synthase | [FA0705] CoA 18:3(9Z,12Z,15Z) [Linolenoyl-CoA] [chloroplastMembrane] + [GL0201] DG(18:1(9Z)/16:0), prokaryotic [chloroplastMembrane] → CoA [chloroplast] + [GL0301] TG(16:0_18:1(9Z)_18:3(9Z,12Z,15Z)) [plastoglobuli] | several | 2.3.1.- | ATBla_1_1G49770 or ATBla_1_3G35880 | -
phytyl ester synthase | [FA0705] CoA 18:3(9Z,12Z,15Z) [Linolenoyl-CoA] [chloroplastMembrane] + [GL0201] DG(18:1(9Z)/16:1(7Z)), prokaryotic [chloroplastMembrane] → CoA [chloroplast] + [GL0301] TG(18:1(9Z)/16:1(7Z)/18:3(9Z,12Z,15Z)) [plastoglobuli] | several | 2.3.1.- | ATBla_1_1G49770 or ATBla_1_3G35880 | -
phytyl ester synthase | [FA0705] CoA 18:3(9Z,12Z,15Z) [Linolenoyl-CoA] [chloroplastMembrane] + [GL0201] DG(16:0/18:3(9Z,12Z,15Z)), eukaryotic [chloroplastMembrane] → CoA [chloroplast] + [GL0301] TG(16:0_18:3(9Z,12Z,15Z)_18:3(9Z,12Z,15Z)) [plastoglobuli] | several | 2.3.1.- | ATBla_1_1G49770 or ATBla_1_3G35880 | -
phytyl ester synthase | [FA0705] CoA 18:3(9Z,12Z,15Z) [Linolenoyl-CoA] [chloroplastMembrane] + [GL0201] DG(18:1(9Z)/16:2(7Z,10Z)), prokaryotic [chloroplastMembrane] → CoA [chloroplast] + [GL0301] TG(16:2(7Z,10Z)_18:1(9Z)_18:3(9Z,12Z,15Z)) [plastoglobuli] | several | 2.3.1.- | ATBla_1_1G49770 or ATBla_1_3G35880 | -
phytyl ester synthase | [FA0705] CoA 18:3(9Z,12Z,15Z) [Linolenoyl-CoA] [chloroplastMembrane] + [GL0201] DG(18:2(9Z,12Z)/16:1(7Z)), prokaryotic [chloroplastMembrane] → CoA [chloroplast] + [GL0301] TG(16:1(7Z)_18:2(9Z,12Z)_18:3(9Z,12Z,15Z)) [plastoglobuli] | several | 2.3.1.- | ATBla_1_1G49770 or ATBla_1_3G35880 | -
phytyl ester synthase | [FA0705] CoA 18:3(9Z,12Z,15Z) [Linolenoyl-CoA] [chloroplastMembrane] + [GL0201] DG(18:2(9Z,12Z)/16:2(7Z,10Z)), prokaryotic [chloroplastMembrane] → CoA [chloroplast] + [GL0301] TG(16:2(7Z,10Z)_18:2(9Z,12Z)_18:3(9Z,12Z,15Z)) [plastoglobuli] | several | 2.3.1.- | ATBla_1_1G49770 or ATBla_1_3G35880 | -
phytyl ester synthase | [FA0705] CoA 18:3(9Z,12Z,15Z) [Linolenoyl-CoA] [chloroplastMembrane] + [GL0201] DG(18:2(9Z,12Z)/16:3(7Z,10Z,13Z)), prokaryotic [chloroplastMembrane] → CoA [chloroplast] + [GL0301] TG(16:3(7Z,10Z,13Z)_18:2(9Z,12Z)_18:3(9Z,12Z,15Z)) [plastoglobuli] | several | 2.3.1.- | ATBla_1_1G49770 or ATBla_1_3G35880 | -
phytyl ester synthase | [FA0705] CoA 18:3(9Z,12Z,15Z) [Linolenoyl-CoA] [chloroplastMembrane] + [GL0201] DG(18:3(9Z,12Z,15Z)/16:2(7Z,10Z)), prokaryotic [chloroplastMembrane] → CoA [chloroplast] + [GL0301] TG(16:2(7Z,10Z)_18:3(9Z,12Z,15Z)_18:3(9Z,12Z,15Z)) [plastoglobuli] | several | 2.3.1.- | ATBla_1_1G49770 or ATBla_1_3G35880 | -
phytyl ester synthase | [FA0705] CoA 18:3(9Z,12Z,15Z) [Linolenoyl-CoA] [chloroplastMembrane] + [GL0201] DG(18:1(9Z)_18:2(9Z,12Z)) [chloroplastMembrane] → CoA [chloroplast] + [GL0301] TG(18:1(9Z)_18:2(9Z,12Z)_18:3(9Z,12Z,15Z)) [plastoglobuli] | several | 2.3.1.- | ATBla_1_1G49770 or ATBla_1_3G35880 | -
phytyl ester synthase | [FA0705] CoA 18:3(9Z,12Z,15Z) [Linolenoyl-CoA] [chloroplastMembrane] + [GL0201] DG(18:2(9Z,12Z)/18:2(9Z,12Z)) [chloroplastMembrane] → CoA [chloroplast] + [GL0301] TG(18:2(9Z,12Z)_18:2(9Z,12Z)_18:3(9Z,12Z,15Z)) [plastoglobuli] | several | 2.3.1.- | ATBla_1_1G49770 or ATBla_1_3G35880 | -
phytyl ester synthase | [FA0705] CoA 18:3(9Z,12Z,15Z) [Linolenoyl-CoA] [chloroplastMembrane] + [GL0201] DG(18:3(9Z,12Z,15Z)/18:3(9Z,12Z,15Z)) [chloroplastMembrane] → CoA [chloroplast] + [GL0301] TG(18:3(9Z,12Z,15Z)/18:3(9Z,12Z,15Z)/18:3(9Z,12Z,15Z)) [plastoglobuli] | several | 2.3.1.- | ATBla_1_1G49770 or ATBla_1_3G35880 | -
phytyl ester synthase | [FA0706] 16:0-acp [Hexadecanoyl-[acyl-carrier-protein]] [chloroplast] + [GL0201] DG(18:1(9Z)_18:2(9Z,12Z)) [chloroplastMembrane] → holo-[acyl-carrier-protein] [chloroplast] + [GL0301] TG(16:0_18:1(9Z)_18:2(9Z,12Z)) [plastoglobuli] | several | 2.3.1.- | ATBla_1_1G49770 or ATBla_1_3G35880 | -
phytyl ester synthase | [FA0706] 16:0-acp [Hexadecanoyl-[acyl-carrier-protein]] [chloroplast] + [GL0201] DG(18:2(9Z,12Z)/18:2(9Z,12Z)) [chloroplastMembrane] → holo-[acyl-carrier-protein] [chloroplast] + [GL0301] TG(18:2(9Z,12Z)/18:2(9Z,12Z)/16:0) [plastoglobuli] | several | 2.3.1.- | ATBla_1_1G49770 or ATBla_1_3G35880 | -
phytyl ester synthase | [FA0706] 16:0-acp [Hexadecanoyl-[acyl-carrier-protein]] [chloroplast] + [GL0201] DG(18:3(9Z,12Z,15Z)/18:3(9Z,12Z,15Z)) [chloroplastMembrane] → holo-[acyl-carrier-protein] [chloroplast] + [GL0301] TG(16:0_18:3(9Z,12Z,15Z)_18:3(9Z,12Z,15Z)) [plastoglobuli] | several | 2.3.1.- | ATBla_1_1G49770 or ATBla_1_3G35880 | -
phytyl ester synthase | [FA0705] CoA 16:1(7Z) [cis-hexadec-7-enoyl-CoA] [chloroplastMembrane] + [GL0201] DG(16:0/16:0) [chloroplastMembrane] → CoA [chloroplast] + [GL0301] TG(16:0_16:0_16:1(7Z)) [plastoglobuli] | several | 2.3.1.- | ATBla_1_1G49770 or ATBla_1_3G35880 | -
phytyl ester synthase | [FA0705] CoA 16:1(7Z) [cis-hexadec-7-enoyl-CoA] [chloroplastMembrane] + [GL0201] DG(16:1(7Z)/16:1(7Z)) [chloroplastMembrane] → CoA [chloroplast] + [GL0301] TG(16:1(7Z)/16:1(7Z)/16:1(7Z)) [plastoglobuli] | several | 2.3.1.- | ATBla_1_1G49770 or ATBla_1_3G35880 | -
phytyl ester synthase | [FA0705] CoA 16:1(7Z) [cis-hexadec-7-enoyl-CoA] [chloroplastMembrane] + [GL0201] DG(16:1(7Z)_16:2(7Z,10Z)) [chloroplastMembrane] → CoA [chloroplast] + [GL0301] TG(16:1(7Z)_16:1(7Z)_16:2(7Z,10Z)) [plastoglobuli] | several | 2.3.1.- | ATBla_1_1G49770 or ATBla_1_3G35880 | -
phytyl ester synthase | [FA0705] CoA 16:1(7Z) [cis-hexadec-7-enoyl-CoA] [chloroplastMembrane] + [GL0201] DG(16:2(7Z,10Z)/16:2(7Z,10Z)) [chloroplastMembrane] → CoA [chloroplast] + [GL0301] TG(16:1(7Z)_16:2(7Z,10Z)_16:2(7Z,10Z)) [plastoglobuli] | several | 2.3.1.- | ATBla_1_1G49770 or ATBla_1_3G35880 | -
phytyl ester synthase | [FA0705] CoA 16:1(7Z) [cis-hexadec-7-enoyl-CoA] [chloroplastMembrane] + [GL0201] DG(16:2(7Z,10Z)/16:3(7Z,10Z,13Z)) [chloroplastMembrane] → CoA [chloroplast] + [GL0301] TG(16:1(7Z)_16:2(7Z,10Z)_16:3(7Z,10Z,13Z)) [plastoglobuli] | several | 2.3.1.- | ATBla_1_1G49770 or ATBla_1_3G35880 | -
phytyl ester synthase | [FA0705] CoA 16:1(7Z) [cis-hexadec-7-enoyl-CoA] [chloroplastMembrane] + [GL0201] DG(18:1(9Z)/16:0), prokaryotic [chloroplastMembrane] → CoA [chloroplast] + [GL0301] TG(16:0_16:1(7Z)_18:1(9Z)) [plastoglobuli] | several | 2.3.1.- | ATBla_1_1G49770 or ATBla_1_3G35880 | -
phytyl ester synthase | [FA0705] CoA 16:1(7Z) [cis-hexadec-7-enoyl-CoA] [chloroplastMembrane] + [GL0201] DG(18:1(9Z)/16:1(7Z)), prokaryotic [chloroplastMembrane] → CoA [chloroplast] + [GL0301] TG(16:1(7Z)_16:1(7Z)_18:1(9Z)) [plastoglobuli] | several | 2.3.1.- | ATBla_1_1G49770 or ATBla_1_3G35880 | -
phytyl ester synthase | [FA0705] CoA 16:1(7Z) [cis-hexadec-7-enoyl-CoA] [chloroplastMembrane] + [GL0201] DG(16:0/18:3(9Z,12Z,15Z)), eukaryotic [chloroplastMembrane] → CoA [chloroplast] + [GL0301] TG(16:0_16:1(7Z)_18:3(9Z,12Z,15Z)) [plastoglobuli] | several | 2.3.1.- | ATBla_1_1G49770 or ATBla_1_3G35880 | -
phytyl ester synthase | [FA0705] CoA 16:1(7Z) [cis-hexadec-7-enoyl-CoA] [chloroplastMembrane] + [GL0201] DG(18:1(9Z)/16:2(7Z,10Z)), prokaryotic [chloroplastMembrane] → CoA [chloroplast] + [GL0301] TG(16:1(7Z)_16:2(7Z,10Z)_18:1(9Z)) [plastoglobuli] | several | 2.3.1.- | ATBla_1_1G49770 or ATBla_1_3G35880 | -
phytyl ester synthase | [FA0706] 16:0-acp [Hexadecanoyl-[acyl-carrier-protein]] [chloroplast] + [GL0201] DG(16:1(7Z)/16:1(7Z)) [chloroplastMembrane] → holo-[acyl-carrier-protein] [chloroplast] + [GL0301] TG(16:0_16:1(7Z)_16:1(7Z)) [plastoglobuli] | several | 2.3.1.- | ATBla_1_1G49770 or ATBla_1_3G35880 | -
phytyl ester synthase | [FA0705] CoA 16:1(7Z) [cis-hexadec-7-enoyl-CoA] [chloroplastMembrane] + [GL0201] DG(18:2(9Z,12Z)/16:1(7Z)), prokaryotic [chloroplastMembrane] → CoA [chloroplast] + [GL0301] TG(16:1(7Z)_16:1(7Z)_18:2(9Z,12Z)) [plastoglobuli] | several | 2.3.1.- | ATBla_1_1G49770 or ATBla_1_3G35880 | -
phytyl ester synthase | [FA0705] CoA 16:1(7Z) [cis-hexadec-7-enoyl-CoA] [chloroplastMembrane] + [GL0201] DG(18:2(9Z,12Z)/16:2(7Z,10Z)), prokaryotic [chloroplastMembrane] → CoA [chloroplast] + [GL0301] TG(16:1(7Z)_16:2(7Z,10Z)_18:2(9Z,12Z)) [plastoglobuli] | several | 2.3.1.- | ATBla_1_1G49770 or ATBla_1_3G35880 | -
phytyl ester synthase | [FA0705] CoA 16:1(7Z) [cis-hexadec-7-enoyl-CoA] [chloroplastMembrane] + [GL0201] DG(18:2(9Z,12Z)/16:3(7Z,10Z,13Z)), prokaryotic [chloroplastMembrane] → CoA [chloroplast] + [GL0301] TG(16:1(7Z)_16:3(7Z,10Z,13Z)_18:2(9Z,12Z)) [plastoglobuli] | several | 2.3.1.- | ATBla_1_1G49770 or ATBla_1_3G35880 | -
phytyl ester synthase | [FA0705] CoA 16:1(7Z) [cis-hexadec-7-enoyl-CoA] [chloroplastMembrane] + [GL0201] DG(18:3(9Z,12Z,15Z)/16:2(7Z,10Z)), prokaryotic [chloroplastMembrane] → CoA [chloroplast] + [GL0301] TG(16:1(7Z)_16:2(7Z,10Z)_18:3(9Z,12Z,15Z)) [plastoglobuli] | several | 2.3.1.- | ATBla_1_1G49770 or ATBla_1_3G35880 | -
phytyl ester synthase | [FA0705] CoA 16:1(7Z) [cis-hexadec-7-enoyl-CoA] [chloroplastMembrane] + [GL0201] DG(18:1(9Z)_18:2(9Z,12Z)) [chloroplastMembrane] → CoA [chloroplast] + [GL0301] TG(16:1(7Z)_18:1(9Z)_18:2(9Z,12Z)) [plastoglobuli] | several | 2.3.1.- | ATBla_1_1G49770 or ATBla_1_3G35880 | -
phytyl ester synthase | [FA0705] CoA 16:1(7Z) [cis-hexadec-7-enoyl-CoA] [chloroplastMembrane] + [GL0201] DG(18:2(9Z,12Z)/18:2(9Z,12Z)) [chloroplastMembrane] → CoA [chloroplast] + [GL0301] TG(16:1(7Z)_18:2(9Z,12Z)_18:2(9Z,12Z)) [plastoglobuli] | several | 2.3.1.- | ATBla_1_1G49770 or ATBla_1_3G35880 | -
phytyl ester synthase | [FA0705] CoA 16:1(7Z) [cis-hexadec-7-enoyl-CoA] [chloroplastMembrane] + [GL0201] DG(18:3(9Z,12Z,15Z)/18:3(9Z,12Z,15Z)) [chloroplastMembrane] → CoA [chloroplast] + [GL0301] TG(18:3(9Z,12Z,15Z)/18:3(9Z,12Z,15Z)/16:1(7Z)) [plastoglobuli] | several | 2.3.1.- | ATBla_1_1G49770 or ATBla_1_3G35880 | -
phytyl ester synthase | [FA0705] CoA 16:2(7Z,10Z) [(7Z,10Z)-Hexadecadienoyl-CoA] [chloroplastMembrane] + [GL0201] DG(16:0/16:0) [chloroplastMembrane] → CoA [chloroplast] + [GL0301] TG(16:0/16:0/16:2(7Z,10Z)) [plastoglobuli] | several | 2.3.1.- | ATBla_1_1G49770 or ATBla_1_3G35880 | -
phytyl ester synthase | [FA0706] 16:0-acp [Hexadecanoyl-[acyl-carrier-protein]] [chloroplast] + [GL0201] DG(16:1(7Z)_16:2(7Z,10Z)) [chloroplastMembrane] → holo-[acyl-carrier-protein] [chloroplast] + [GL0301] TG(16:0_16:1(7Z)_16:2(7Z,10Z)) [plastoglobuli] | several | 2.3.1.- | ATBla_1_1G49770 or ATBla_1_3G35880 | -
phytyl ester synthase | [FA0705] CoA 16:2(7Z,10Z) [(7Z,10Z)-Hexadecadienoyl-CoA] [chloroplastMembrane] + [GL0201] DG(16:1(7Z)/16:1(7Z)) [chloroplastMembrane] → CoA [chloroplast] + [GL0301] TG(16:1(7Z)_16:1(7Z)_16:2(7Z,10Z)) [plastoglobuli] | several | 2.3.1.- | ATBla_1_1G49770 or ATBla_1_3G35880 | -
phytyl ester synthase | [FA0705] CoA 16:2(7Z,10Z) [(7Z,10Z)-Hexadecadienoyl-CoA] [chloroplastMembrane] + [GL0201] DG(16:1(7Z)_16:2(7Z,10Z)) [chloroplastMembrane] → CoA [chloroplast] + [GL0301] TG(16:1(7Z)_16:2(7Z,10Z)_16:2(7Z,10Z)) [plastoglobuli] | several | 2.3.1.- | ATBla_1_1G49770 or ATBla_1_3G35880 | -
phytyl ester synthase | [FA0705] CoA 16:2(7Z,10Z) [(7Z,10Z)-Hexadecadienoyl-CoA] [chloroplastMembrane] + [GL0201] DG(16:2(7Z,10Z)/16:2(7Z,10Z)) [chloroplastMembrane] → CoA [chloroplast] + [GL0301] TG(16:2(7Z,10Z)/16:2(7Z,10Z)/16:2(7Z,10Z)) [plastoglobuli] | several | 2.3.1.- | ATBla_1_1G49770 or ATBla_1_3G35880 | -
phytyl ester synthase | [FA0705] CoA 16:2(7Z,10Z) [(7Z,10Z)-Hexadecadienoyl-CoA] [chloroplastMembrane] + [GL0201] DG(16:2(7Z,10Z)/16:3(7Z,10Z,13Z)) [chloroplastMembrane] → CoA [chloroplast] + [GL0301] TG(16:2(7Z,10Z)_16:2(7Z,10Z)_16:3(7Z,10Z,13Z)) [plastoglobuli] | several | 2.3.1.- | ATBla_1_1G49770 or ATBla_1_3G35880 | -
phytyl ester synthase | [FA0705] CoA 16:2(7Z,10Z) [(7Z,10Z)-Hexadecadienoyl-CoA] [chloroplastMembrane] + [GL0201] DG(18:1(9Z)/16:0), prokaryotic [chloroplastMembrane] → CoA [chloroplast] + [GL0301] TG(16:0_16:2(7Z,10Z)_18:1(9Z)) [plastoglobuli] | several | 2.3.1.- | ATBla_1_1G49770 or ATBla_1_3G35880 | -
phytyl ester synthase | [FA0705] CoA 16:2(7Z,10Z) [(7Z,10Z)-Hexadecadienoyl-CoA] [chloroplastMembrane] + [GL0201] DG(18:1(9Z)/16:1(7Z)), prokaryotic [chloroplastMembrane] → CoA [chloroplast] + [GL0301] TG(16:1(7Z)_16:2(7Z,10Z)_18:1(9Z)) [plastoglobuli] | several | 2.3.1.- | ATBla_1_1G49770 or ATBla_1_3G35880 | -

Subsystem: lipid remodeling, cold stress